One subsystem of Universal-model-MNXref-all (YunliEricHsieh/IMIC), a genome-scale metabolic model of an organism or community that the file does not name: 9438 reactions (part 8 of 38).
The model file names no subsystems; reactions are grouped by the subsystem or pathway that their identifiers have in BiGG, VMH, KEGG or MetaCyc, so a group may be only a fragment of its pathway.

1564. MNXR136516_e
   3 H(+) [cytosol] + cytochrome-C-ox [cytosol] + Menaquinol [cytosol] ⇌ cytochrome-C-red [cytosol] + menaquinone-2 [cytosol] + 3 H(+) [extracellular space]

1565. MNXR137921_e
   2 H(+) [cytosol] + 2 cytochrome-C-ox [cytosol] + ubiquinol-8 [cytosol] ⇌ 2 cytochrome-C-red [cytosol] + ubiquinone-8 [cytosol] + 2 H(+) [extracellular space]

1566. MNXR137933_e
   3 H(+) [cytosol] + nitrite [cytosol] + cytochrome-C-ox [cytosol] + H2O [cytosol] ⇌ cytochrome-C-red [cytosol] + nitrate [cytosol] + 3 H(+) [extracellular space]

1567. MNXR101991_e
   H(+) [cytosol] + ADP [cytosol] + nitrate [cytosol] + phosphate [cytosol] ⇌ ATP [cytosol] + H2O [cytosol] + nitrate [extracellular space]

1568. MNXR101992_e
   nitrate [cytosol] ⇌ nitrate [extracellular space]

1569. MNXR101993_e
   H(+) [cytosol] + nitrate [cytosol] ⇌ H(+) [extracellular space] + nitrate [extracellular space]

1570. MNXR101994_e
   H(+) [cytosol] + nitrate [extracellular space] ⇌ nitrate [cytosol] + H(+) [extracellular space]

1571. MNXR101995_e
   nitrite [cytosol] + nitrate [extracellular space] ⇌ nitrate [cytosol] + nitrite [extracellular space]

1572. MNXR101912_e
   nitrite [cytosol] ⇌ nitrite [extracellular space]

1573. MNXR101984_e
   H(+) [cytosol] + nitrite [cytosol] ⇌ H(+) [extracellular space] + nitrite [extracellular space]

1574. MNXR101985_e
   H(+) [cytosol] + nitrite [extracellular space] ⇌ nitrite [cytosol] + H(+) [extracellular space]

1575. MNXR102064_e
   nitrite [cytosol] + 2 H(+) [extracellular space] + 3 ubiquinol-8 [extracellular space] ⇌ NH4(+) [cytosol] + 2 H2O [cytosol] + 3 ubiquinone-8 [extracellular space]

1576. MNXR137682_e
   nitrite [cytosol] + 3 methymenaquinol 7 [extracellular space] ⇌ NH4(+) [cytosol] + 2 H2O [cytosol] + 3 methylmenaquinone 7 [extracellular space]

1577. MNXR137654_e
   H(+) [cytosol] + CO2 [cytosol] + methymenaquinol 7 [extracellular space] ⇌ formate [cytosol] + H(+) [extracellular space] + methylmenaquinone 7 [extracellular space]

1578. MNXR137666_e
   H2 [cytosol] + methylmenaquinone 7 [extracellular space] ⇌ methymenaquinol 7 [extracellular space]

1579. MNXR137681_e
   nitrite [cytosol] + H2O [cytosol] + methylmenaquinone 7 [extracellular space] ⇌ nitrate [cytosol] + methymenaquinol 7 [extracellular space]

1580. MNXR137693_e
   hydrogen sulfide [cytosol] + 3 H2O [cytosol] + 3 methylmenaquinone 7 [extracellular space] ⇌ sulfite [cytosol] + 3 methymenaquinol 7 [extracellular space]

1581. MNXR137696_e
   thiosulfate [cytosol] + methymenaquinol 7 [extracellular space] ⇌ hydrogen sulfide [cytosol] + sulfite [cytosol] + methylmenaquinone 7 [extracellular space]

1582. MNXR100494_e
   hydrogen sulfide [cytosol] ⇌ hydrogen sulfide [extracellular space]

1583. MNXR104960_e
   thiosulfate [cytosol] + menaquinol-8 [extracellular space] ⇌ 2 H(+) [cytosol] + hydrogen sulfide [cytosol] + sulfite [cytosol] + 2 H(+) [extracellular space] + menaquinone-8 [extracellular space]

1584. MNXR104961_e
   thiosulfate [cytosol] + 2-demethylmenaquinol-8 [extracellular space] ⇌ 2 H(+) [cytosol] + hydrogen sulfide [cytosol] + sulfite [cytosol] + 2 H(+) [extracellular space] + 2-demethylmenaquinone-8 [extracellular space]

1585. MNXR104962_e
   thiosulfate [cytosol] + ubiquinol-8 [extracellular space] ⇌ 2 H(+) [cytosol] + hydrogen sulfide [cytosol] + sulfite [cytosol] + 2 H(+) [extracellular space] + ubiquinone-8 [extracellular space]

1586. MNXR137692_e
   H(+) [cytosol] + sulfite [cytosol] + 3 menaquinone-2 [extracellular space] ⇌ hydrogen sulfide [cytosol] + 3 H2O [cytosol] + H(+) [extracellular space] + 3 menaquinone-7 [extracellular space]

1587. MNXR102059_e
   2 H(+) [cytosol] + nitrite [extracellular space] + menaquinone-7 [extracellular space] + H2O [extracellular space] ⇌ 2 H(+) [extracellular space] + menaquinol-7 [extracellular space] + nitrate [extracellular space]

1588. MNXR104631_e
   2 H(+) [cytosol] + FADH2 [extracellular space] + menaquinone-7 [extracellular space] ⇌ 2 H(+) [extracellular space] + FAD [extracellular space] + menaquinol-7 [extracellular space]

1589. MNXR179265_e
   2 H(+) [cytosol] + MnO2 [cytosol] + menaquinol-7 [extracellular space] ⇌ Mn(2+) [cytosol] + 2 H2O [cytosol] + menaquinone-7 [extracellular space]

1590. MNXR137148_e
   menaquinone-7 [cytosol] ⇌ menaquinone-7 [extracellular space]

1591. MNXR137665_e
   H2 [cytosol] + menaquinone-7 [extracellular space] ⇌ menaquinone-2 [extracellular space]

1592. MNXR136473_e
   2 H(+) [cytosol] + FADH2 [extracellular space] + menaquinone-2 [extracellular space] ⇌ 3 H(+) [extracellular space] + FAD [extracellular space] + Menaquinol [extracellular space]

1593. MNXR137680_e
   nitrite [cytosol] + H2O [cytosol] + menaquinone-7 [extracellular space] ⇌ nitrate [cytosol] + menaquinone-2 [extracellular space]

1594. MNXR123284_e
   nitrite [cytosol] + H2O [cytosol] + a ubiquinone [extracellular space] ⇌ nitrate [cytosol] + an ubiquinol [extracellular space]

1595. MNXR119658_e
   2 a reduced CycA1 cytochrome [cytosol] + a ubiquinone [extracellular space] ⇌ 2 an oxidized CycA1 cytochrome [cytosol] + an ubiquinol [extracellular space]

1596. MNXR119659_e
   a reduced CycA1 cytochrome [cytosol] ⇌ an oxidized CycA1 cytochrome [cytosol] + e(-) [extracellular space]

1597. MNXR118177_e
   nitrite [cytosol] + e(-) [extracellular space] ⇌ nitric oxide [cytosol] + H2O [cytosol]

1598. MNXR118179_e
   2 nitric oxide [cytosol] + 2 e(-) [extracellular space] ⇌ nitrous oxide [cytosol] + H2O [cytosol]

1599. MNXR118181_e
   nitrous oxide [cytosol] + 2 e(-) [extracellular space] ⇌ N2 [cytosol] + H2O [cytosol]

1600. MNXR145752_e
   N2 [cytosol] ⇌ N2 [extracellular space]

1601. MNXR145749_e
   nitrous oxide [cytosol] ⇌ nitrous oxide [extracellular space]

1602. MNXR191149_e
   nitric oxide [cytosol] ⇌ nitric oxide [extracellular space]

1603. MNXR119371_e
   2 H(+) [cytosol] + plastoquinol-9 [extracellular space] ⇌ 2 H(+) [extracellular space] + plastoquinone-9 [extracellular space] + 2 e(-) [extracellular space]

1604. MNXR116138_e
   2 H(+) [cytosol] + plastoquinol-9 [extracellular space] + 2 an oxidized plastocyanin [extracellular space] ⇌ 2 H(+) [extracellular space] + plastoquinone-9 [extracellular space] + 2 a reduced plastocyanin [extracellular space]

1605. MNXR186836_e
   4 H(+) [cytosol] + hn [extracellular space] + 2 plastoquinone-9 [extracellular space] + 2 H2O [extracellular space] ⇌ 4 H(+) [extracellular space] + 2 plastoquinol-9 [extracellular space] + O2 [extracellular space]

1606. MNXR182854_e
   plastoquinol-9 [cytosol] ⇌ plastoquinol-9 [extracellular space]

1607. MNXR193890_e
   4 H(+) [cytosol] + 2 a reduced ferredoxin [iron-sulfur] cluster [cytosol] + plastoquinone-9 [extracellular space] ⇌ 2 an oxidized ferredoxin [iron-sulfur] cluster [cytosol] + 4 H(+) [extracellular space] + plastoquinol-9 [extracellular space]

1608. MNXR96582_e
   2 H(+) [cytosol] + 2 Plastocyanin(Cu+) [cytosol] + an oxidized ferredoxin [iron-sulfur] cluster [cytosol] ⇌ 2 Plastocyanin(Cu2+) [cytosol] + a reduced ferredoxin [iron-sulfur] cluster [cytosol] + 2 H(+) [extracellular space]

1609. MNXR99610_e
   a reduced ferredoxin [iron-sulfur] cluster [cytosol] + NADP(+) [extracellular space] ⇌ an oxidized ferredoxin [iron-sulfur] cluster [cytosol] + NADPH [extracellular space]

1610. MNXR193947_e
   succinate [cytosol] + plastoquinone-9 [extracellular space] ⇌ fumarate [cytosol] + plastoquinol-9 [extracellular space]

1611. MNXR193949_e
   NADH [cytosol] + H(+) [extracellular space] + plastoquinone-9 [extracellular space] ⇌ NAD(+) [cytosol] + plastoquinol-9 [extracellular space]

1612. MNXR193951_e
   2 H(+) [cytosol] + 2 an oxidized cytochrome c6 [extracellular space] + plastoquinol-9 [extracellular space] ⇌ 2 H(+) [extracellular space] + 2 a reduced cytochrome c6 [extracellular space] + plastoquinone-9 [extracellular space]

1613. MNXR192982_e
   4 H(+) [cytosol] + 4 an oxidized cytochrome c6 [extracellular space] + 2 H2O [extracellular space] ⇌ 4 H(+) [extracellular space] + 4 a reduced cytochrome c6 [extracellular space] + O2 [extracellular space]

1614. MNXR193953_e
   4 H(+) [cytosol] + O2 [cytosol] + 2 plastoquinol-9 [extracellular space] ⇌ 2 H2O [cytosol] + 4 H(+) [extracellular space] + 2 plastoquinone-9 [extracellular space]

1615. MNXR101867_e
   5 H(+) [cytosol] + NADH [cytosol] + ubiquinone-10 [cytosol] ⇌ ubiquinol-10 [cytosol] + NAD(+) [cytosol] + 4 H(+) [extracellular space]

1616. MNXR101873_e
   9 H(+) [cytosol] + 2 NADH [cytosol] + 2 ubiquinone-8 [cytosol] ⇌ 2 ubiquinol-8 [cytosol] + 2 NAD(+) [cytosol] + 7 H(+) [extracellular space]

1617. MNXR116078_e
   4 H(+) [cytosol] + NADH [cytosol] + a ubiquinone [cytosol] ⇌ an ubiquinol [cytosol] + NAD(+) [cytosol] + 4 H(+) [extracellular space]

1618. MNXR164449_e
   a ubiquinone [cytosol] + 2 H2O [extracellular space] ⇌ an ubiquinol [cytosol] + H2O2 [extracellular space]

1619. MNXR126371_e
   5 H(+) [cytosol] + NADH [cytosol] + ubiquinone-8 [cytosol] ⇌ ubiquinol-8 [cytosol] + NAD(+) [cytosol] + 4 H(+) [extracellular space]

1620. MNXR137149_e
   2 H(+) [cytosol] + NADH [cytosol] + menaquinone-7 [cytosol] ⇌ NAD(+) [cytosol] + menaquinone-2 [cytosol] + 2 H(+) [extracellular space]

1621. MNXR135021_e
   H(+) [cytosol] + nitrite [cytosol] + menaquinone-7 [cytosol] + H2O [cytosol] ⇌ nitrate [cytosol] + menaquinone-2 [cytosol] + H(+) [extracellular space]

1622. MNXR143969_e
   nitrite [cytosol] + H2O [cytosol] + a menaquinone [extracellular space] ⇌ nitrate [cytosol] + a menaquinol [extracellular space]

1623. MNXR145788_e
   H(+) [cytosol] + nitrite [cytosol] + ubiquinone-8 [cytosol] + H2O [cytosol] ⇌ ubiquinol-8 [cytosol] + nitrate [cytosol] + H(+) [extracellular space]

1624. MNXR145790_e
   H(+) [cytosol] + nitrite [cytosol] + menaquinone-8 [cytosol] + H2O [cytosol] ⇌ menaquinol-8 [cytosol] + nitrate [cytosol] + H(+) [extracellular space]

1625. MNXR137926_e
   2 H(+) [cytosol] + cytochrome-bd-ox [cytosol] + menaquinol-8 [cytosol] ⇌ cytochrome-bd-red [cytosol] + menaquinone-8 [cytosol] + 2 H(+) [extracellular space]

1626. MNXR137924_e
   2 H(+) [cytosol] + cytochrome-bd-ox [cytosol] + ubiquinol-8 [cytosol] ⇌ cytochrome-bd-red [cytosol] + ubiquinone-8 [cytosol] + 2 H(+) [extracellular space]

1627. MNXR137929_e
   2 H(+) [cytosol] + cytochrome-aa-ox [cytosol] + menaquinol-8 [cytosol] ⇌ cytochrome-aa-red [cytosol] + menaquinone-8 [cytosol] + 2 H(+) [extracellular space]

1628. MNXR138201_e
   menaquinol-8 [cytosol] + 2 Ferricytochrome c [cytosol] ⇌ 2 H(+) [cytosol] + 2 Ferrocytochrome C [cytosol] + menaquinone-8 [cytosol] + 3 H(+) [extracellular space]

1629. MNXR138194_e
   ubiquinol-10 [cytosol] + 2 Ferricytochrome c [cytosol] ⇌ 2 H(+) [cytosol] + 2 Ferrocytochrome C [cytosol] + ubiquinone-10 [cytosol] + 4 H(+) [extracellular space]

1630. MNXR151671_e
   8 H(+) [cytosol] + 4 Ferrocytochrome C [cytosol] + O2 [cytosol] ⇌ 4 Ferricytochrome c [cytosol] + 2 H2O [cytosol] + 4 H(+) [extracellular space]

1631. MNXR151710_e
   2 H(+) [cytosol] + 2 Ferrocytochrome C [cytosol] + pyruvate [extracellular space] ⇌ 2 Ferricytochrome c [cytosol] + (S)-lactate [extracellular space]

1632. MNXR100999_e
   (S)-lactate [cytosol] ⇌ (S)-lactate [extracellular space]

1633. MNXR101277_e
   H(+) [cytosol] + (S)-lactate [cytosol] ⇌ H(+) [extracellular space] + (S)-lactate [extracellular space]

1634. MNXR101278_e
   H(+) [cytosol] + (S)-lactate [extracellular space] ⇌ (S)-lactate [cytosol] + H(+) [extracellular space]

1635. MNXR101274_e
   pyruvate [cytosol] + 2 Ferrocytochrome [extracellular space] ⇌ (S)-lactate [cytosol] + 2 Ferricytochrome c [extracellular space]

1636. MNXR105985_e
   acetoacetate [cytosol] + (S)-lactate [extracellular space] ⇌ (S)-lactate [cytosol] + acetoacetate [extracellular space]

1637. MNXR106027_e
   butanoate [cytosol] + acetoacetate [extracellular space] ⇌ acetoacetate [cytosol] + butanoate [extracellular space]

1638. MNXR106020_e
   formate [cytosol] + butanoate [extracellular space] ⇌ butanoate [cytosol] + formate [extracellular space]

1639. MNXR106019_e
   formate [cytosol] + (S)-lactate [extracellular space] ⇌ (S)-lactate [cytosol] + formate [extracellular space]

1640. MNXR137602_e
   CO2 [cytosol] + ubiquinol-8 [cytosol] ⇌ H(+) [cytosol] + ubiquinone-8 [cytosol] + formate [extracellular space]

1641. MNXR137655_e
   H(+) [cytosol] + menaquinone-7 [cytosol] + formate [extracellular space] ⇌ menaquinone-2 [cytosol] + H(+) [extracellular space] + CO2 [extracellular space]

1642. MNXR136157_e
   4 H(+) [cytosol] + O2 [cytosol] + 2 menaquinone-2 [cytosol] ⇌ 2 menaquinone-7 [cytosol] + 2 H2O [cytosol] + 4 H(+) [extracellular space]

1643. MNXR136158_e
   8 H(+) [cytosol] + O2 [cytosol] + 2 menaquinone-2 [cytosol] ⇌ 2 menaquinone-7 [cytosol] + 2 H2O [cytosol] + 8 H(+) [extracellular space]

1644. MNXR137633_e
   menaquinone-7 [cytosol] + 2 Co(2+) [extracellular space] ⇌ menaquinone-2 [cytosol] + 2 Co(3+) [extracellular space]

1645. MNXR136515_e
   8 H(+) [cytosol] + O2 [cytosol] + 2 Menaquinol [cytosol] ⇌ 2 menaquinone-2 [cytosol] + 2 H2O [cytosol] + 8 H(+) [extracellular space]

1646. MNXR137637_e
   3 menaquinone-7 [cytosol] + 2 Cr(OH)3 [extracellular space] + 2 H2O [extracellular space] ⇌ 3 menaquinone-2 [cytosol] + 2 chromic acid [extracellular space]

1647. MNXR137639_e
   3 NADH [cytosol] + 2 chromic acid [extracellular space] ⇌ 3 NAD(+) [cytosol] + 2 Cr(OH)3 [extracellular space] + 2 H2O [extracellular space]

1648. MNXR137676_e
   4 H(+) [cytosol] + NADH [cytosol] + menaquinone-7 [cytosol] ⇌ NAD(+) [cytosol] + menaquinone-2 [cytosol] + 4 H(+) [extracellular space]

1649. MNXR137656_e
   menaquinone-7 [cytosol] + 2 Fe(2+) [extracellular space] ⇌ menaquinone-2 [cytosol] + 2 Fe(3+) [extracellular space]

1650. MNXR117335_e
   an oxidized rusticyanin [cytosol] + Fe(2+) [extracellular space] ⇌ a reduced rusticyanin [cytosol] + Fe(3+) [extracellular space]

1651. MNXR151268_e
   an oxidized rusticyanin [cytosol] + e(-) [extracellular space] ⇌ a reduced rusticyanin [cytosol]

1652. MNXR137483_e
   iron-III--chelated-carboxymycobactin-T--R8-carbon--final-carbon-is-carboxyl-group [cytosol] ⇌ carboxymycobactin-T--R8-carbon--final-carbon-is-carboxyl-group [cytosol] + Fe(3+) [extracellular space]

1653. MNXR163262_e
   ATP [cytosol] + 0.0005 mycobactin T [cytosol] + 0.0005 Mycobactin S [cytosol] + H2O [cytosol] + Fe(3+) [extracellular space] ⇌ ADP [cytosol] + Fe(3+) [cytosol] + phosphate [cytosol]

1654. MNXR119478_e
   Fe(2+) [cytosol] ⇌ Fe(3+) [cytosol] + e(-) [extracellular space]

1655. MNXR143103_e
   2 Fe(2+) [cytosol] + Ubiquinone [extracellular space] ⇌ 2 Fe(3+) [cytosol] + Ubiquinol [extracellular space]

1656. MNXR178679_e
   H(+) [cytosol] + Fe(3+) [extracellular space] ⇌ Fe(3+) [cytosol] + H(+) [extracellular space]

1657. MNXR99508_e
   2 citrate [cytosol] + ADP [cytosol] + Fe(3+) [cytosol] + phosphate [cytosol] ⇌ ATP [cytosol] + H2O [cytosol] + Fe(III)dicitrate [extracellular space]

1658. MNXR191426_e
   H(+) [cytosol] + Fe(III)dicitrate [cytosol] + ADP [cytosol] + phosphate [cytosol] ⇌ ATP [cytosol] + H2O [cytosol] + Fe(III)dicitrate [extracellular space]

1659. MNXR191775_e
   Fe(III)dicitrate [cytosol] ⇌ Fe(III)dicitrate [extracellular space]

1660. MNXR99513_e
   H(+) [cytosol] + GDP [cytosol] + Fe(3+) [cytosol] + phosphate [cytosol] ⇌ GTP [cytosol] + H2O [cytosol] + Fe(3+) [extracellular space]

1661. MNXR191894_e
   H(+) [cytosol] + monodehydro-L-ascorbate radical [cytosol] + Fe(2+) [extracellular space] ⇌ L-ascorbate [cytosol] + Fe(3+) [extracellular space]

1662. MNXR191895_e
   Ascorbate radical [cytosol] + Fe(2+) [extracellular space] ⇌ L-ascorbate [cytosol] + Fe(3+) [extracellular space]

1663. MNXR96798_e
   Iron(III) chelated carboxymycobactin T (R=8 carbon, final carbon is carboxyl group) [cytosol] ⇌ Carboxymycobactin T (R=8 carbon, final carbon is carboxyl group) [cytosol] + Fe(3+) [extracellular space]

1664. MNXR99522_e
   Fe(3+) [cytosol] ⇌ Fe(3+) [extracellular space]

1665. MNXR99525_e
   H(+) [cytosol] + ADP [cytosol] + Fe(3+) [cytosol] + phosphate [cytosol] ⇌ ATP [cytosol] + H2O [cytosol] + Fe(3+) [extracellular space]

1666. MNXR99526_e
   H(+) [cytosol] + ADP [cytosol] + phosphate [cytosol] + Fe(3+) [extracellular space] ⇌ ATP [cytosol] + Fe(3+) [cytosol] + H2O [cytosol]

1667. MNXR99580_e
   4 H(+) [cytosol] + 4 Fe(2+) [cytosol] + O2 [cytosol] ⇌ 2 H2O [cytosol] + 4 Fe(3+) [extracellular space]

1668. MNXR155310_e
   H(+) [cytosol] + Carboxymycobactin T (R=8 carbon, final carbon is carboxyl group) [extracellular space] ⇌ Carboxymycobactin T (R=8 carbon, final carbon is carboxyl group) [cytosol] + H(+) [extracellular space]

1669. MNXR156726_e
   Carboxymycobactin T (R=8 carbon, final carbon is carboxyl group) [cytosol] ⇌ Carboxymycobactin T (R=8 carbon, final carbon is carboxyl group) [extracellular space]

1670. MNXR138070_e
   L-ascorbate [cytosol] ⇌ L-ascorbate [extracellular space]

1671. MNXR140929_e
   an [HPr protein]-Npi-phospho-L-histidine [cytosol] + L-ascorbate [extracellular space] ⇌ an [HPr]-L-histidine [cytosol] + L-ascorbate 6-phosphate [cytosol]

1672. MNXR118879_e
   2-amino-2-deoxy-D-gluconate 6-phosphate [cytosol] + an [HPr]-L-histidine [cytosol] ⇌ an [HPr protein]-Npi-phospho-L-histidine [cytosol] + 2-amino-2-deoxy-D-gluconate [extracellular space]

1673. MNXR119130_e
   D-glucose 6-phosphate [cytosol] + an [HPr]-L-histidine [cytosol] ⇌ an [HPr protein]-Npi-phospho-L-histidine [cytosol] + aldehydo-D-glucose [extracellular space]

1674. MNXR179070_e
   H(+) [cytosol] + aldehydo-D-glucose [cytosol] ⇌ H(+) [extracellular space] + aldehydo-D-glucose [extracellular space]

1675. MNXR187851_e
   D-glucose 6-phosphate [cytosol] + Protein-Histidines [cytosol] ⇌ N(pros)-phospho-L-histidine residue [cytosol] + aldehydo-D-glucose [extracellular space]

1676. MNXR195423_e
   aldehydo-D-glucose [cytosol] ⇌ aldehydo-D-glucose [extracellular space]

1677. MNXR183938_e
   6-phospho-beta-D-glucosyl-(1->4)-beta-D-glucose [cytosol] + Protein-Histidines [cytosol] ⇌ N(pros)-phospho-L-histidine residue [cytosol] + beta-cellobiose [extracellular space]

1678. MNXR184048_e
   alpha-D-galactose 6-phosphate [cytosol] + Protein-Histidines [cytosol] ⇌ N(pros)-phospho-L-histidine residue [cytosol] + D-galactose [extracellular space]

1679. MNXR119186_e
   alpha-D-galactose 6-phosphate [cytosol] + an [HPr]-L-histidine [cytosol] ⇌ an [HPr protein]-Npi-phospho-L-histidine [cytosol] + D-galactose [extracellular space]

1680. MNXR136627_e
   alpha-D-galactose 6-phosphate [cytosol] + pyruvate [cytosol] ⇌ 2 H(+) [cytosol] + phosphoenolpyruvate [cytosol] + D-galactose [extracellular space]

1681. MNXR144941_e
   H(+) [cytosol] + D-galactose [cytosol] + ADP [cytosol] + phosphate [cytosol] ⇌ ATP [cytosol] + H2O [cytosol] + D-galactose [extracellular space]

1682. MNXR144945_e
   H(+) [cytosol] + D-galactose [cytosol] ⇌ H(+) [extracellular space] + D-galactose [extracellular space]

1683. MNXR191941_e
   D-galactose [cytosol] ⇌ D-galactose [extracellular space]

1684. MNXR102493_e
   H(+) [cytosol] + phosphoenolpyruvate [cytosol] ⇌ H(+) [extracellular space] + phosphoenolpyruvate [extracellular space]

1685. MNXR102494_e
   phosphoenolpyruvate [cytosol] ⇌ phosphoenolpyruvate [extracellular space]

1686. MNXR106273_e
   phosphoenolpyruvate [cytosol] + isocitrate(3-) [extracellular space] ⇌ isocitrate(3-) [cytosol] + phosphoenolpyruvate [extracellular space]

1687. MNXR145407_e
   lactose [cytosol] + phosphoenolpyruvate [extracellular space] ⇌ lactose 6-phosphate [extracellular space] + pyruvate [extracellular space]

1688. MNXR119132_e
   lactose [cytosol] + an [HPr protein]-Npi-phospho-L-histidine [extracellular space] ⇌ lactose 6-phosphate [extracellular space] + an [HPr]-L-histidine [extracellular space]

1689. MNXR142888_e
   lactose 6-phosphate [cytosol] ⇌ lactose 6-phosphate [extracellular space]

1690. MNXR145408_e
   alpha-lactose [cytosol] + phosphoenolpyruvate [extracellular space] ⇌ lactose 6-phosphate [extracellular space] + pyruvate [extracellular space]

1691. MNXR184587_e
   alpha-lactose [cytosol] + N(pros)-phospho-L-histidine residue [extracellular space] ⇌ lactose 6-phosphate [extracellular space] + Protein-Histidines [extracellular space]

1692. MNXR178004_e
   sucrose [cytosol] + Protein-3-phospho-L-histidines [extracellular space] ⇌ Protein-Histidines [extracellular space] + sucrose 6(F)-phosphate [extracellular space]

1693. MNXR183801_e
   alpha,alpha-trehalose [cytosol] + N(pros)-phospho-L-histidine residue [extracellular space] ⇌ alpha,alpha-trehalose 6-phosphate [extracellular space] + Protein-Histidines [extracellular space]

1694. MNXR123932_e
   alpha,alpha-trehalose [cytosol] + an [HPr protein]-Npi-phospho-L-histidine [extracellular space] ⇌ an [HPr]-L-histidine [extracellular space] + alpha,alpha-trehalose 6-phosphate [extracellular space]

1695. MNXR119131_e
   keto-D-fructose [cytosol] + an [HPr protein]-Npi-phospho-L-histidine [extracellular space] ⇌ D-fructose 1-phosphate [extracellular space] + an [HPr]-L-histidine [extracellular space]

1696. MNXR194007_e
   keto-D-fructose [cytosol] + phosphoenolpyruvate [extracellular space] ⇌ D-fructose 1-phosphate [extracellular space] + pyruvate [extracellular space]

1697. MNXR145538_e
   D-mannose [cytosol] + phosphoenolpyruvate [extracellular space] ⇌ alpha-D-mannose 6-phosphate [extracellular space] + pyruvate [extracellular space]

1698. MNXR119182_e
   alpha-D-mannopyranose [cytosol] + an [HPr protein]-Npi-phospho-L-histidine [extracellular space] ⇌ alpha-D-mannose 6-phosphate [extracellular space] + an [HPr]-L-histidine [extracellular space]

1699. MNXR123929_e
   D-mannose [cytosol] + an [HPr protein]-Npi-phospho-L-histidine [extracellular space] ⇌ alpha-D-mannose 6-phosphate [extracellular space] + an [HPr]-L-histidine [extracellular space]

1700. MNXR136509_e
   D-mannose [cytosol] + Lev-EIIBCD-phosphate [extracellular space] ⇌ alpha-D-mannose 6-phosphate [extracellular space] + Lev-EIIBCD [extracellular space]

1701. MNXR136510_e
   D-mannose [cytosol] + Man-EIIBC-phosphate [extracellular space] ⇌ alpha-D-mannose 6-phosphate [extracellular space] + Man-EIIBC [extracellular space]

1702. MNXR145522_e
   H(+) [cytosol] + alpha-D-mannose 6-phosphate [cytosol] ⇌ H(+) [extracellular space] + alpha-D-mannose 6-phosphate [extracellular space]

1703. MNXR178645_e
   aldehydo-D-mannose [cytosol] + phosphoenolpyruvate [extracellular space] ⇌ alpha-D-mannose 6-phosphate [extracellular space] + pyruvate [extracellular space]

1704. MNXR186757_e
   D-mannose [cytosol] + N(pros)-phospho-L-histidine residue [extracellular space] ⇌ alpha-D-mannose 6-phosphate [extracellular space] + Protein-Histidines [extracellular space]

1705. MNXR187662_e
   alpha-D-mannopyranose [cytosol] + N(pros)-phospho-L-histidine residue [extracellular space] ⇌ alpha-D-mannose 6-phosphate [extracellular space] + Protein-Histidines [extracellular space]

1706. MNXR191981_e
   alpha-D-mannose 6-phosphate [cytosol] + 2 phosphate [extracellular space] ⇌ 2 phosphate [cytosol] + alpha-D-mannose 6-phosphate [extracellular space]

1707. MNXR191983_e
   alpha-D-mannose 6-phosphate [cytosol] ⇌ alpha-D-mannose 6-phosphate [extracellular space]

1708. MNXR192584_e
   alpha-D-mannose 6-phosphate [cytosol] + phosphate [extracellular space] ⇌ phosphate [cytosol] + alpha-D-mannose 6-phosphate [extracellular space]

1709. MNXR183977_e
   beta-D-glucosaminyl-(1->4)-alpha-D-glucosamine [cytosol] + N(pros)-phospho-L-histidine residue [extracellular space] ⇌ alpha-chitobiose 6'-phosphate [extracellular space] + Protein-Histidines [extracellular space]

1710. MNXR119197_e
   beta-D-glucosaminyl-(1->4)-alpha-D-glucosamine [cytosol] + an [HPr protein]-Npi-phospho-L-histidine [extracellular space] ⇌ alpha-chitobiose 6'-phosphate [extracellular space] + an [HPr]-L-histidine [extracellular space]

1711. MNXR119134_e
   aldehydo-D-mannose [cytosol] + an [HPr protein]-Npi-phospho-L-histidine [extracellular space] ⇌ an [HPr]-L-histidine [extracellular space] + aldehydo-D-mannose 6-phosphate [extracellular space]

1712. MNXR119143_e
   beta-D-glucosaminyl-(1->4)-D-glucosamine [cytosol] + an [HPr protein]-Npi-phospho-L-histidine [extracellular space] ⇌ chitobiose 6'-phosphate [extracellular space] + an [HPr]-L-histidine [extracellular space]

1713. MNXR187736_e
   beta-D-glucosaminyl-(1->4)-D-glucosamine [cytosol] + N(pros)-phospho-L-histidine residue [extracellular space] ⇌ chitobiose 6'-phosphate [extracellular space] + Protein-Histidines [extracellular space]

1714. MNXR183981_e
   2-Deoxy-D-glucose [cytosol] + N(pros)-phospho-L-histidine residue [extracellular space] ⇌ Protein-Histidines [extracellular space] + 2-deoxy-D-glucose 6-phosphate [extracellular space]

1715. MNXR184003_e
   aldehydo-D-glucose [cytosol] + N(pros)-phospho-L-histidine residue [extracellular space] ⇌ aldehydo-D-glucose 6-phosphate [extracellular space] + Protein-Histidines [extracellular space]

1716. MNXR119169_e
   aldehydo-D-glucose [cytosol] + an [HPr protein]-Npi-phospho-L-histidine [extracellular space] ⇌ an [HPr]-L-histidine [extracellular space] + aldehydo-D-glucose 6-phosphate [extracellular space]

1717. MNXR119174_e
   alpha-D-fructofuranose [cytosol] + an [HPr protein]-Npi-phospho-L-histidine [extracellular space] ⇌ alpha-D-fructofuranose 1-phosphate [extracellular space] + an [HPr]-L-histidine [extracellular space]

1718. MNXR184943_e
   alpha-D-fructofuranose [cytosol] + N(pros)-phospho-L-histidine residue [extracellular space] ⇌ alpha-D-fructofuranose 1-phosphate [extracellular space] + Protein-Histidines [extracellular space]

1719. MNXR184125_e
   beta-D-fructopyranose [cytosol] + N(pros)-phospho-L-histidine residue [extracellular space] ⇌ beta-D-fructopyranose 1-phosphate [extracellular space] + Protein-Histidines [extracellular space]

1720. MNXR184288_e
   N,N'-diacetylchitobiose [cytosol] + N(pros)-phospho-L-histidine residue [extracellular space] ⇌ Protein-Histidines [extracellular space] + diacetylchitobiose-6'-phosphate [extracellular space]

1721. MNXR184886_e
   alpha,alpha-trehalose [cytosol] + N(pros)-phospho-L-histidine residue [extracellular space] ⇌ Protein-Histidines [extracellular space] + D-trehalose 6-phosphate [extracellular space]

1722. MNXR185089_e
   D-mannose [cytosol] + N(pros)-phospho-L-histidine residue [extracellular space] ⇌ Protein-Histidines [extracellular space] + aldehydo-D-mannose 6-phosphate [extracellular space]

1723. MNXR185090_e
   N-acetyl-D-glucosamine [cytosol] + N(pros)-phospho-L-histidine residue [extracellular space] ⇌ N-acetyl-alpha-D-glucosamine 6-phosphate [extracellular space] + Protein-Histidines [extracellular space]

1724. MNXR123930_e
   N-acetyl-D-glucosamine [cytosol] + an [HPr protein]-Npi-phospho-L-histidine [extracellular space] ⇌ N-acetyl-alpha-D-glucosamine 6-phosphate [extracellular space] + an [HPr]-L-histidine [extracellular space]

1725. MNXR180136_e
   N-acetyl-alpha-D-glucosamine 6-phosphate [cytosol] ⇌ N-acetyl-alpha-D-glucosamine 6-phosphate [extracellular space]

1726. MNXR190529_e
   N-acetyl-D-glucosamine [cytosol] + phosphoenolpyruvate [extracellular space] ⇌ N-acetyl-alpha-D-glucosamine 6-phosphate [extracellular space] + pyruvate [extracellular space]

1727. MNXR145659_e
   D-mannitol [cytosol] + phosphoenolpyruvate [extracellular space] ⇌ pyruvate [extracellular space] + D-mannitol 1-phosphate [extracellular space]

1728. MNXR146497_e
   sucrose [cytosol] + phosphoenolpyruvate [extracellular space] ⇌ pyruvate [extracellular space] + sucrose 6(F)-phosphate [extracellular space]

1729. MNXR153857_e
   2-Deoxy-D-glucose [cytosol] + phosphoenolpyruvate [extracellular space] ⇌ pyruvate [extracellular space] + 2-deoxy-D-glucose 6-phosphate [extracellular space]

1730. MNXR154194_e
   N Acetyl D galactosamine [cytosol] + phosphoenolpyruvate [extracellular space] ⇌ N Acetyl D galactosamine 6 phosphate [extracellular space] + pyruvate [extracellular space]

1731. MNXR95243_e
   N-acetyl-D-galactosamine [cytosol] + phosphoenolpyruvate [extracellular space] ⇌ N Acetyl D galactosamine 6 phosphate [extracellular space] + pyruvate [extracellular space]

1732. MNXR154702_e
   D-xylose [cytosol] + phosphoenolpyruvate [extracellular space] ⇌ D-xylulose 5-phosphate [extracellular space] + pyruvate [extracellular space]

1733. MNXR163288_e
   D-xylose [cytosol] ⇌ D-xylulose 5-phosphate [extracellular space]

1734. MNXR163289_e
   D-xylulose 5-phosphate [cytosol] + phosphate [extracellular space] ⇌ phosphate [cytosol] + D-xylulose 5-phosphate [extracellular space]

1735. MNXR180102_e
   D-xylulose 5-phosphate [cytosol] ⇌ D-xylulose 5-phosphate [extracellular space]

1736. MNXR155471_e
   Diacetylchitobiose [cytosol] + phosphoenolpyruvate [extracellular space] ⇌ pyruvate [extracellular space] + diacetylchitobiose-6'-phosphate [extracellular space]

1737. MNXR157477_e
   L-fuculose [cytosol] + phosphoenolpyruvate [extracellular space] ⇌ pyruvate [extracellular space] + L-fuculose 1-phosphate [extracellular space]

1738. MNXR157749_e
   alpha-D-glucose [cytosol] + phosphoenolpyruvate [extracellular space] ⇌ alpha-D-glucose 6-phosphate [extracellular space] + pyruvate [extracellular space]

1739. MNXR179695_e
   alpha-D-glucose 6-phosphate [cytosol] ⇌ alpha-D-glucose 6-phosphate [extracellular space]

1740. MNXR180121_e
   alpha-D-glucose 6-phosphate [cytosol] + phosphate [extracellular space] ⇌ phosphate [cytosol] + alpha-D-glucose 6-phosphate [extracellular space]

1741. MNXR158813_e
   2 H(+) [cytosol] + 2 Ferrocytochrome C [cytosol] + pyruvate [extracellular space] ⇌ 2 Ferricytochrome c [cytosol] + (R)-lactate [extracellular space]

1742. MNXR172986_e
   Na(+) [cytosol] + (R)-lactate [cytosol] ⇌ Na(+) [extracellular space] + (R)-lactate [extracellular space]

1743. MNXR158888_e
   Na(+) [cytosol] + serotonin [cytosol] ⇌ Na(+) [extracellular space] + serotonin [extracellular space]

1744. MNXR158891_e
   Na(+) [cytosol] + (R)-noradrenaline [cytosol] ⇌ Na(+) [extracellular space] + (R)-noradrenaline [extracellular space]

1745. MNXR158893_e
   Na(+) [cytosol] + chloride [cytosol] + choline [cytosol] ⇌ Na(+) [extracellular space] + chloride [extracellular space] + choline [extracellular space]

1746. MNXR158945_e
   Hyocholic acid [cytosol] + 2 Na(+) [cytosol] ⇌ Hyocholic acid [extracellular space] + 2 Na(+) [extracellular space]

1747. MNXR155924_e
   Hyocholic acid [cytosol] ⇌ Hyocholic acid [extracellular space]

1748. MNXR158943_e
   Hyocholic acid [cytosol] + H(+) [extracellular space] + ADP [extracellular space] + phosphate [extracellular space] ⇌ Hyocholic acid [extracellular space] + ATP [extracellular space] + H2O [extracellular space]

1749. MNXR158944_e
   Hyocholic acid [cytosol] + hydrogencarbonate [extracellular space] ⇌ hydrogencarbonate [cytosol] + Hyocholic acid [extracellular space]

1750. MNXR155385_e
   hydrogencarbonate [cytosol] + Cerivastatin [extracellular space] ⇌ Cerivastatin [cytosol] + hydrogencarbonate [extracellular space]

1751. MNXR155687_e
   Deoxycholic acid 3-sulfate [cytosol] + hydrogencarbonate [extracellular space] ⇌ hydrogencarbonate [cytosol] + Deoxycholic acid 3-sulfate [extracellular space]

1752. MNXR155686_e
   Deoxycholic acid 3-sulfate [cytosol] + H(+) [extracellular space] + ADP [extracellular space] + phosphate [extracellular space] ⇌ Deoxycholic acid 3-sulfate [extracellular space] + ATP [extracellular space] + H2O [extracellular space]

1753. MNXR155906_e
   Deoxycholic acid 3-sulfate [cytosol] ⇌ Deoxycholic acid 3-sulfate [extracellular space]

1754. MNXR157460_e
   hydrogencarbonate [cytosol] + folate [extracellular space] ⇌ folate [cytosol] + hydrogencarbonate [extracellular space]

1755. MNXR157484_e
   hydrogencarbonate [cytosol] + Fluvastatin [extracellular space] ⇌ Fluvastatin [cytosol] + hydrogencarbonate [extracellular space]

1756. MNXR157522_e
   Glycocholic acid 3-sulfate [cytosol] + hydrogencarbonate [extracellular space] ⇌ hydrogencarbonate [cytosol] + Glycocholic acid 3-sulfate [extracellular space]

1757. MNXR155911_e
   Glycocholic acid 3-sulfate [cytosol] ⇌ Glycocholic acid 3-sulfate [extracellular space]

1758. MNXR157521_e
   Glycocholic acid 3-sulfate [cytosol] + H(+) [extracellular space] + ADP [extracellular space] + phosphate [extracellular space] ⇌ Glycocholic acid 3-sulfate [extracellular space] + ATP [extracellular space] + H2O [extracellular space]

1759. MNXR157530_e
   Glycochenodeoxycholic acid 3-sulfate [cytosol] + hydrogencarbonate [extracellular space] ⇌ hydrogencarbonate [cytosol] + Glycochenodeoxycholic acid 3-sulfate [extracellular space]

1760. MNXR155912_e
   Glycochenodeoxycholic acid 3-sulfate [cytosol] ⇌ Glycochenodeoxycholic acid 3-sulfate [extracellular space]

1761. MNXR157529_e
   Glycochenodeoxycholic acid 3-sulfate [cytosol] + H(+) [extracellular space] + ADP [extracellular space] + phosphate [extracellular space] ⇌ Glycochenodeoxycholic acid 3-sulfate [extracellular space] + ATP [extracellular space] + H2O [extracellular space]

1762. MNXR157540_e
   Glycodeoxycholic acid 3-sulfate [cytosol] + hydrogencarbonate [extracellular space] ⇌ hydrogencarbonate [cytosol] + Glycodeoxycholic acid 3-sulfate [extracellular space]

1763. MNXR155915_e
   Glycodeoxycholic acid 3-sulfate [cytosol] ⇌ Glycodeoxycholic acid 3-sulfate [extracellular space]

1764. MNXR157539_e
   Glycodeoxycholic acid 3-sulfate [cytosol] + H(+) [extracellular space] + ADP [extracellular space] + phosphate [extracellular space] ⇌ Glycodeoxycholic acid 3-sulfate [extracellular space] + ATP [extracellular space] + H2O [extracellular space]

1765. MNXR157982_e
   Glycoursodeoxycholic acid 3-sulfate [cytosol] + hydrogencarbonate [extracellular space] ⇌ hydrogencarbonate [cytosol] + Glycoursodeoxycholic acid 3-sulfate [extracellular space]

1766. MNXR155917_e
   Glycoursodeoxycholic acid 3-sulfate [cytosol] ⇌ Glycoursodeoxycholic acid 3-sulfate [extracellular space]

1767. MNXR157981_e
   Glycoursodeoxycholic acid 3-sulfate [cytosol] + H(+) [extracellular space] + ADP [extracellular space] + phosphate [extracellular space] ⇌ Glycoursodeoxycholic acid 3-sulfate [extracellular space] + ATP [extracellular space] + H2O [extracellular space]

1768. MNXR158081_e
   hydrogencarbonate [cytosol] + malonate [extracellular space] ⇌ malonate [cytosol] + hydrogencarbonate [extracellular space]

1769. MNXR158094_e
   Sulfochenodeoxycholate [cytosol] + hydrogencarbonate [extracellular space] ⇌ hydrogencarbonate [cytosol] + Sulfochenodeoxycholate [extracellular space]

1770. MNXR142909_e
   Sulfochenodeoxycholate [cytosol] ⇌ Sulfochenodeoxycholate [extracellular space]

1771. MNXR158095_e
   Sulfochenodeoxycholate [cytosol] + H(+) [extracellular space] + ADP [extracellular space] + phosphate [extracellular space] ⇌ Sulfochenodeoxycholate [extracellular space] + ATP [extracellular space] + H2O [extracellular space]

1772. MNXR158970_e
   Isochenodeoxycholic acid [cytosol] + hydrogencarbonate [extracellular space] ⇌ hydrogencarbonate [cytosol] + Isochenodeoxycholic acid [extracellular space]

1773. MNXR155925_e
   Isochenodeoxycholic acid [cytosol] ⇌ Isochenodeoxycholic acid [extracellular space]

1774. MNXR158969_e
   Isochenodeoxycholic acid [cytosol] + H(+) [extracellular space] + ADP [extracellular space] + phosphate [extracellular space] ⇌ Isochenodeoxycholic acid [extracellular space] + ATP [extracellular space] + H2O [extracellular space]

1775. MNXR158971_e
   Isochenodeoxycholic acid [cytosol] + 2 Na(+) [cytosol] ⇌ Isochenodeoxycholic acid [extracellular space] + 2 Na(+) [extracellular space]

1776. MNXR158974_e
   Na(+) [cytosol] + isocitrate(3-) [cytosol] ⇌ Na(+) [extracellular space] + isocitrate(3-) [extracellular space]

1777. MNXR158987_e
   Na(+) [cytosol] + L-isoleucine [cytosol] + chloride [cytosol] ⇌ Na(+) [extracellular space] + L-isoleucine [extracellular space] + chloride [extracellular space]

1778. MNXR159012_e
   Isochenodeoxycholic acid [cytosol] + 2 Na(+) [cytosol] ⇌ Isochenodeoxycholic acid [extracellular space] + 2 Na(+) [extracellular space]

1779. MNXR155927_e
   Isochenodeoxycholic acid [cytosol] ⇌ Isochenodeoxycholic acid [extracellular space]

1780. MNXR159010_e
   Isochenodeoxycholic acid [cytosol] + H(+) [extracellular space] + ADP [extracellular space] + phosphate [extracellular space] ⇌ Isochenodeoxycholic acid [extracellular space] + ATP [extracellular space] + H2O [extracellular space]

1781. MNXR159011_e
   Isochenodeoxycholic acid [cytosol] + hydrogencarbonate [extracellular space] ⇌ hydrogencarbonate [cytosol] + Isochenodeoxycholic acid [extracellular space]

1782. MNXR159095_e
   Lithocholic acid 3-sulfate [cytosol] + hydrogencarbonate [extracellular space] ⇌ hydrogencarbonate [cytosol] + Lithocholic acid 3-sulfate [extracellular space]

1783. MNXR155933_e
   Lithocholic acid 3-sulfate [cytosol] ⇌ Lithocholic acid 3-sulfate [extracellular space]

1784. MNXR159094_e
   Lithocholic acid 3-sulfate [cytosol] + H(+) [extracellular space] + ADP [extracellular space] + phosphate [extracellular space] ⇌ Lithocholic acid 3-sulfate [extracellular space] + ATP [extracellular space] + H2O [extracellular space]

1785. MNXR159757_e
   Na(+) [cytosol] + hydrogencarbonate [cytosol] + chloride [extracellular space] ⇌ chloride [cytosol] + Na(+) [extracellular space] + hydrogencarbonate [extracellular space]

1786. MNXR159154_e
   2 Na(+) [cytosol] + L-cysteate [cytosol] + chloride [cytosol] ⇌ 2 Na(+) [extracellular space] + L-cysteate [extracellular space] + chloride [extracellular space]

1787. MNXR159216_e
   Na(+) [cytosol] + O-linoelaidylcarnitine [cytosol] ⇌ Na(+) [extracellular space] + O-linoelaidylcarnitine [extracellular space]

1788. MNXR159217_e
   Na(+) [cytosol] + O-linoleyl-L-carnitine [cytosol] ⇌ Na(+) [extracellular space] + O-linoleyl-L-carnitine [extracellular space]

1789. MNXR159440_e
   Na(+) [cytosol] + L-pipecolate [cytosol] ⇌ Na(+) [extracellular space] + L-pipecolate [extracellular space]

1790. MNXR159589_e
   Na(+) [cytosol] + chloride [cytosol] + L-methionine [cytosol] ⇌ Na(+) [extracellular space] + chloride [extracellular space] + L-methionine [extracellular space]

Subsystem: Transport